# Amino sugar and nucleotide sugar metabolism - Actinomyces sp. HMT897
KEGG pathway acth00520
Organism: Actinomyces sp. HMT897 (Prokaryotes > Bacteria > Actinomycetota > Actinomyces)
The steps and any description are KEGG's general ones. This genome's genes are matched to them by orthology.
Only part of this genome's gene assignments is listed here.
Class: Metabolism > Glycan biosynthesis and metabolism

UDP-MurNAc biosynthesis, Fru-6P => UDP-MurNAc (module M00995, complete in this genome)
1) D-Fructose 6-phosphate => D-Glucosamine 6-phosphate. L-Glutamine + D-Fructose 6-phosphate <=> L-Glutamate + D-Glucosamine 6-phosphate (R00768, EC 2.6.1.16). Catalysed by glutamine---fructose-6-phosphate transaminase (isomerizing): glmS (JJJ15_04125).
2) D-Glucosamine 6-phosphate <=> alpha-D-Glucosamine 1-phosphate. alpha-D-Glucosamine 1-phosphate <=> D-Glucosamine 6-phosphate (R02060, EC 5.4.2.10). Catalysed by phosphoglucosamine mutase: JJJ15_04165.
3) alpha-D-Glucosamine 1-phosphate => N-Acetyl-alpha-D-glucosamine 1-phosphate. Acetyl-CoA + alpha-D-Glucosamine 1-phosphate <=> CoA + N-Acetyl-alpha-D-glucosamine 1-phosphate (R05332, EC 2.3.1.157). Catalysed by bifunctional UDP-N-acetylglucosamine pyrophosphorylase / glucosamine-1-phosphate N-acetyltransferase: JJJ15_06180.
4) N-Acetyl-alpha-D-glucosamine 1-phosphate => UDP-N-acetyl-alpha-D-glucosamine. UTP + N-Acetyl-alpha-D-glucosamine 1-phosphate <=> Diphosphate + UDP-N-acetyl-alpha-D-glucosamine (R00416, EC 2.7.7.23). Catalysed by bifunctional UDP-N-acetylglucosamine pyrophosphorylase / glucosamine-1-phosphate N-acetyltransferase: JJJ15_06180.
5) UDP-N-acetyl-alpha-D-glucosamine => UDP-N-acetyl-3-(1-carboxyvinyl)-D-glucosamine. Phosphoenolpyruvate + UDP-N-acetyl-alpha-D-glucosamine <=> UDP-N-acetyl-3-(1-carboxyvinyl)-D-glucosamine + Orthophosphate (R00660, EC 2.5.1.7). Catalysed by UDP-N-acetylglucosamine 1-carboxyvinyltransferase: murA (JJJ15_02295).
6) UDP-N-acetyl-3-(1-carboxyvinyl)-D-glucosamine => UDP-N-acetylmuramate. UDP-N-acetylmuramate + NAD+ <=> UDP-N-acetyl-3-(1-carboxyvinyl)-D-glucosamine + NADH + H+ (R03191, EC 1.3.1.98). Catalysed by UDP-N-acetylmuramate dehydrogenase: JJJ15_09880. Alternatively: UDP-N-acetylmuramate + NADP+ <=> UDP-N-acetyl-3-(1-carboxyvinyl)-D-glucosamine + NADPH + H+ (R03192, EC 1.3.1.98). Catalysed by UDP-N-acetylmuramate dehydrogenase: JJJ15_09880.

UDP-Glc biosynthesis, Glc => UDP-Glc (module M00549, complete in this genome)
1) alpha-D-Glucose => alpha-D-Glucose 6-phosphate. ATP + alpha-D-Glucose <=> ADP + alpha-D-Glucose 6-phosphate (R01786, EC 2.7.1.2). Catalysed by glucokinase: JJJ15_07145, JJJ15_11030. Alternatively: Polyphosphate + alpha-D-Glucose <=> Polyphosphate + alpha-D-Glucose 6-phosphate (R02189, EC 2.7.1.63). Catalysed by polyphosphate glucokinase: JJJ15_04185, JJJ15_08670.
2) alpha-D-Glucose 6-phosphate <=> D-Glucose 1-phosphate. D-Glucose 1-phosphate <=> alpha-D-Glucose 6-phosphate (R00959, EC 5.4.2.2). Catalysed by phosphoglucomutase: JJJ15_06635.
3) D-Glucose 1-phosphate <=> UDP-glucose. UTP + D-Glucose 1-phosphate <=> Diphosphate + UDP-glucose (R00289, EC 2.7.7.9). Catalysed by UTP--glucose-1-phosphate uridylyltransferase: JJJ15_00805.

GDP-Man biosynthesis, Fru-6P => GDP-Man (module M01000, complete in this genome)
1) D-Fructose 6-phosphate <=> D-Mannose 6-phosphate. D-Mannose 6-phosphate <=> D-Fructose 6-phosphate (R00772, EC 5.3.1.8). Catalysed by mannose-6-phosphate isomerase: manA (JJJ15_03035).
2) D-Mannose 6-phosphate <=> D-Mannose 1-phosphate (R01818, EC 5.4.2.8). Catalysed by phosphomannomutase: JJJ15_09775.
3) D-Mannose 1-phosphate <=> GDP-mannose. GTP + D-Mannose 1-phosphate <=> Diphosphate + GDP-mannose (R00885, EC 2.7.7.13). Catalysed by mannose-1-phosphate guanylyltransferase: JJJ15_03520.

UDP-Galf biosynthesis, UDP-Glc => UDP-Galf (module M01004, complete in this genome)
1) UDP-glucose <=> UDP-alpha-D-galactose (R00291, EC 5.1.3.2). Catalysed by UDP-glucose 4-epimerase: galE (JJJ15_03710).
2) UDP-alpha-D-galactose <=> UDP-alpha-D-galactofuranose (R00505, EC 5.4.99.9). Catalysed by UDP-galactopyranose mutase: glf (JJJ15_03630), glf (JJJ15_03640).

Further reactions
UDP-glucose => UDP-glucuronate. UDP-glucose + H2O + 2 NAD+ <=> UDP-glucuronate + 2 NADH + 2 H+ (R00286, EC 1.1.1.22). Catalysed by UDPglucose 6-dehydrogenase: JJJ15_02330.
alpha-D-Galactose => alpha-D-Galactose 1-phosphate. ATP + alpha-D-Galactose <=> ADP + alpha-D-Galactose 1-phosphate (R01092, EC 2.7.1.6). Catalysed by galactokinase: galK (JJJ15_03540), JJJ15_11285.
D-Glucosamine 6-phosphate => D-Fructose 6-phosphate. D-Glucosamine 6-phosphate + H2O <=> D-Fructose 6-phosphate + Ammonia (R00765, EC 3.5.99.6). Catalysed by glucosamine-6-phosphate deaminase: nagB (JJJ15_11055).
N-Acetyl-D-mannosamine 6-phosphate <=> N-Acetyl-D-glucosamine 6-phosphate. N-Acetyl-D-glucosamine 6-phosphate <=> N-Acetyl-D-mannosamine 6-phosphate (R02087, EC 5.1.3.9). Catalysed by N-acylglucosamine-6-phosphate 2-epimerase: JJJ15_11035.
N-Acetyl-D-glucosamine 6-phosphate => D-Glucosamine 6-phosphate. N-Acetyl-D-glucosamine 6-phosphate + H2O <=> D-Glucosamine 6-phosphate + Acetate (R02059, EC 3.5.1.25). Catalysed by N-acetylglucosamine-6-phosphate deacetylase: JJJ15_03100.
N-Acetyl-D-glucosamine => N-Acetyl-D-glucosamine 6-phosphate. Protein N(pi)-phospho-L-histidine + N-Acetyl-D-glucosamine <=> Protein histidine + N-Acetyl-D-glucosamine 6-phosphate (R05199, EC 2.7.1.193). Catalysed by N-acetylglucosamine PTS system EIICBA or EIICB component: JJJ15_10670.
Chitobiose => N-Acetyl-D-glucosamine. Chitobiose + H2O <=> 2 N-Acetyl-D-glucosamine (R00022, EC 3.2.1.52). Catalysed by beta-N-acetylhexosaminidase: JJJ15_02410.
N-Acetylmuramic acid 6-phosphate <=> N-Acetyl-D-glucosamine 6-phosphate. (R)-Lactate + N-Acetyl-D-glucosamine 6-phosphate <=> N-Acetylmuramic acid 6-phosphate + H2O (R08555, EC 4.2.1.126). Catalysed by N-acetylmuramic acid 6-phosphate etherase: murQ (JJJ15_06330).
alpha-D-Glucose 6-phosphate <=> beta-D-Fructose 6-phosphate (R02740, EC 5.3.1.9). Catalysed by glucose-6-phosphate isomerase: pgi (JJJ15_00355).
alpha-D-Glucose 6-phosphate <=> D-Fructose 6-phosphate (R13199, EC 5.3.1.9). Catalysed by glucose-6-phosphate isomerase: pgi.
D-Glucose 1-phosphate <=> ADP-glucose. ATP + D-Glucose 1-phosphate <=> Diphosphate + ADP-glucose (R00948, EC 2.7.7.27). Catalysed by glucose-1-phosphate adenylyltransferase: glgC (JJJ15_00235).
D-Glucose 1-phosphate => dTDP-glucose. dTTP + D-Glucose 1-phosphate <=> Diphosphate + dTDP-glucose (R02328, EC 2.7.7.24). Catalysed by glucose-1-phosphate thymidylyltransferase: rfbA (JJJ15_03565), JJJ15_11280.
UDP-L-arabinose <=> UDP-L-arabinofuranose (R09009, EC 5.4.99.9). Catalysed by UDP-galactopyranose mutase: glf.
D-Fructose => D-Fructose 6-phosphate. ATP + D-Fructose <=> ADP + D-Fructose 6-phosphate (R00760, EC 2.7.1.4). Catalysed by fructokinase: JJJ15_08245.

Modules complete in this genome
UDP-Glc biosynthesis, Glc => UDP-Glc (M00549)
UDP-GlcNAc biosynthesis, prokaryotes, Fru-6P => UDP-GlcNAc (M00909)
UDP-MurNAc biosynthesis, Fru-6P => UDP-MurNAc (M00995)
UDP-Galf biosynthesis, UDP-Glc => UDP-Galf (M01004)
GDP-Man biosynthesis, Fru-6P => GDP-Man (M01000)
